Carbon metabolism - Myroides profundi
KEGG pathway mpw01200
Organism: Myroides profundi (Prokaryotes > Bacteria > Bacteroidota > Myroides)
Genes are placed on KEGG's reference pathway by orthology. The organism may not use every step.
Class: Pathway map

Citrate cycle (TCA cycle, Krebs cycle) (module M00009, complete in this genome)
1) Acetyl-CoA + Oxaloacetate <=> Citrate. Citrate + CoA <=> Acetyl-CoA + H2O + Oxaloacetate (R00351, EC 2.3.3.1). Catalysed by citrate synthase: MPR_3095.
2) Citrate => Isocitrate. Citrate <=> cis-Aconitate + H2O (R01325, EC 4.2.1.3). Catalysed by aconitate hydratase: MPR_1025, MPR_1590; aconitate hydratase 2 / 2-methylisocitrate dehydratase: MPR_1023. Then: Isocitrate <=> cis-Aconitate + H2O (R01900, EC 4.2.1.3). Catalysed by aconitate hydratase: MPR_1025, MPR_1590; aconitate hydratase 2 / 2-methylisocitrate dehydratase: MPR_1023. Alternatively: Citrate <=> Isocitrate (R01324, EC 4.2.1.3). Catalysed by aconitate hydratase: MPR_1025, MPR_1590; aconitate hydratase 2 / 2-methylisocitrate dehydratase: MPR_1023.
3) Isocitrate => 2-Oxoglutarate. Isocitrate + NADP+ <=> Oxalosuccinate + NADPH + H+ (R01899, EC 1.1.1.42). Catalysed by isocitrate dehydrogenase: MPR_2934. Then: Oxalosuccinate <=> 2-Oxoglutarate + CO2 (R00268, EC 1.1.1.42). Catalysed by isocitrate dehydrogenase: MPR_2934. Alternatively: Isocitrate + NADP+ <=> 2-Oxoglutarate + CO2 + NADPH + H+ (R00267, EC 1.1.1.42). Catalysed by isocitrate dehydrogenase: MPR_2934.
4) 2-Oxoglutarate + Enzyme N6-(lipoyl)lysine => [Dihydrolipoyllysine-residue succinyltransferase] S-succinyldihydrolipoyllysine. 2-Oxoglutarate + Thiamin diphosphate <=> 3-Carboxy-1-hydroxypropyl-ThPP + CO2 (R00621, EC 1.2.4.2). Catalysed by 2-oxoglutarate dehydrogenase E1 component: MPR_0475. Then: 3-Carboxy-1-hydroxypropyl-ThPP + Enzyme N6-(lipoyl)lysine <=> [Dihydrolipoyllysine-residue succinyltransferase] S-succinyldihydrolipoyllysine + Thiamin diphosphate (R03316, EC 1.2.4.2). Catalysed by 2-oxoglutarate dehydrogenase E1 component: MPR_0475. Alternatively: 2-Oxoglutarate + Enzyme N6-(lipoyl)lysine <=> [Dihydrolipoyllysine-residue succinyltransferase] S-succinyldihydrolipoyllysine + CO2 (R01700, EC 1.2.4.2). Catalysed by 2-oxoglutarate dehydrogenase E1 component: MPR_0475.
5) [Dihydrolipoyllysine-residue succinyltransferase] S-succinyldihydrolipoyllysine => Succinyl-CoA + Enzyme N6-(dihydrolipoyl)lysine. Succinyl-CoA + Enzyme N6-(dihydrolipoyl)lysine <=> CoA + [Dihydrolipoyllysine-residue succinyltransferase] S-succinyldihydrolipoyllysine (R02570, EC 2.3.1.61). Catalysed by 2-oxoglutarate dehydrogenase E2 component (dihydrolipoamide succinyltransferase): MPR_0476, MPR_3056.
6) Enzyme N6-(dihydrolipoyl)lysine => Enzyme N6-(lipoyl)lysine. Enzyme N6-(dihydrolipoyl)lysine + NAD+ <=> Enzyme N6-(lipoyl)lysine + NADH + H+ (R07618, EC 1.8.1.4). Catalysed by dihydrolipoyl dehydrogenase: MPR_0775, MPR_0826, MPR_1814.
7) Succinyl-CoA <=> Succinate. ATP + Succinate + CoA <=> ADP + Orthophosphate + Succinyl-CoA (R00405, EC 6.2.1.5). Catalysed by succinyl-CoA synthetase alpha subunit: MPR_1723; succinyl-CoA synthetase beta subunit: MPR_1447. Alternatively: Succinyl-CoA + Acetate <=> Acetyl-CoA + Succinate (R10343, EC 2.8.3.18). Catalysed by succinyl-CoA:acetate CoA-transferase: MPR_1568.
8) Succinate <=> Fumarate. Quinone + Succinate <=> Hydroquinone + Fumarate (R02164, EC 1.3.5.1). Catalysed by succinate dehydrogenase flavoprotein subunit: MPR_2501, MPR_3513; succinate dehydrogenase iron-sulfur subunit: MPR_2500, MPR_3512; succinate dehydrogenase cytochrome b subunit: MPR_2502, MPR_3514.
9) Fumarate <=> (S)-Malate. (S)-Malate <=> Fumarate + H2O (R01082, EC 4.2.1.2). Catalysed by fumarate hydratase, class I: MPR_3465; fumarate hydratase, class II: MPR_2796.
10) (S)-Malate => Oxaloacetate. (S)-Malate + NAD+ <=> Oxaloacetate + NADH + H+ (R00342, EC 1.1.1.37). Catalysed by malate dehydrogenase: MPR_1249. Alternatively: (S)-Malate + Quinone <=> Oxaloacetate + Hydroquinone (R00361, EC 1.1.5.4). Catalysed by malate dehydrogenase (quinone): MPR_1522.

Glycolysis, core module involving three-carbon compounds (module M00002, complete in this genome)
1) Glycerone phosphate <=> D-Glyceraldehyde 3-phosphate. D-Glyceraldehyde 3-phosphate <=> Glycerone phosphate (R01015, EC 5.3.1.1). Catalysed by triosephosphate isomerase (TIM): MPR_2604.
2) D-Glyceraldehyde 3-phosphate <=> 3-Phospho-D-glyceroyl phosphate. D-Glyceraldehyde 3-phosphate + Orthophosphate + NAD+ <=> 3-Phospho-D-glyceroyl phosphate + NADH + H+ (R01061, EC 1.2.1.12). Catalysed by glyceraldehyde 3-phosphate dehydrogenase (phosphorylating): MPR_0909, MPR_1028, MPR_1398.
3) 3-Phospho-D-glyceroyl phosphate <=> 3-Phospho-D-glycerate. ATP + 3-Phospho-D-glycerate <=> ADP + 3-Phospho-D-glyceroyl phosphate (R01512, EC 2.7.2.3). Catalysed by phosphoglycerate kinase: MPR_0026.
4) 3-Phospho-D-glycerate <=> 2-Phospho-D-glycerate. 2-Phospho-D-glycerate <=> 3-Phospho-D-glycerate (R01518, EC 5.4.2.12). Catalysed by 2,3-bisphosphoglycerate-independent phosphoglycerate mutase: MPR_0431.
5) 2-Phospho-D-glycerate <=> Phosphoenolpyruvate. 2-Phospho-D-glycerate <=> Phosphoenolpyruvate + H2O (R00658, EC 4.2.1.11). Catalysed by enolase 1/2/3: MPR_3096.
6) Phosphoenolpyruvate => Pyruvate. ATP + Pyruvate <=> ADP + Phosphoenolpyruvate (R00200, EC 2.7.1.40). Catalysed by pyruvate kinase: MPR_3522.

Pentose phosphate pathway, non-oxidative phase, fructose-6P => ribose-5P (module M00007, complete in this genome)
1) D-Fructose 6-phosphate + D-Glyceraldehyde 3-phosphate <=> D-Erythrose 4-phosphate + D-Xylulose 5-phosphate (R01067, EC 2.2.1.1). Catalysed by transketolase: MPR_2857, MPR_2858.
2) D-Erythrose 4-phosphate + D-Fructose 6-phosphate <=> Sedoheptulose 7-phosphate + D-Glyceraldehyde 3-phosphate. Sedoheptulose 7-phosphate + D-Glyceraldehyde 3-phosphate <=> D-Erythrose 4-phosphate + D-Fructose 6-phosphate (R08575, EC 2.2.1.2). Catalysed by transaldolase: MPR_1743.
3) Sedoheptulose 7-phosphate + D-Glyceraldehyde 3-phosphate <=> D-Ribose 5-phosphate + D-Xylulose 5-phosphate (R01641, EC 2.2.1.1). Catalysed by transketolase: MPR_2857, MPR_2858.
4) D-Xylulose 5-phosphate <=> D-Ribulose 5-phosphate. D-Ribulose 5-phosphate <=> D-Xylulose 5-phosphate (R01529, EC 5.1.3.1). Catalysed by ribulose-phosphate 3-epimerase: MPR_3288.
5) D-Ribulose 5-phosphate <=> D-Ribose 5-phosphate. D-Ribose 5-phosphate <=> D-Ribulose 5-phosphate (R01056, EC 5.3.1.6). Catalysed by ribose 5-phosphate isomerase B: MPR_0004.

Glycine cleavage system (module M00621, complete in this genome)
1) Glycine + Lipoylprotein <=> [Protein]-S8-aminomethyldihydrolipoyllysine + CO2 (R03425, EC 1.4.4.2). Catalysed by glycine cleavage system P protein (glycine dehydrogenase): MPR_3184.
2) [Protein]-S8-aminomethyldihydrolipoyllysine + Tetrahydrofolate <=> Dihydrolipoylprotein + 5,10-Methylenetetrahydrofolate + Ammonia (R04125, EC 2.1.2.10). Catalysed by glycine cleavage system T protein (aminomethyltransferase): MPR_1042.
3) Dihydrolipoylprotein => Lipoylprotein. Dihydrolipoylprotein + NAD+ <=> Lipoylprotein + NADH + H+ (R03815, EC 1.8.1.4). Catalysed by dihydrolipoyl dehydrogenase: MPR_0775, MPR_0826, MPR_1814.
4) From the substrate of step 2: Glycine + Tetrahydrofolate => Ammonia + 5,10-Methylenetetrahydrofolate. Glycine + Tetrahydrofolate + NAD+ <=> 5,10-Methylenetetrahydrofolate + Ammonia + CO2 + NADH + H+ (R01221, EC 1.4.1.27). Catalysed by glycine cleavage system P protein (glycine dehydrogenase): MPR_3184; dihydrolipoyl dehydrogenase: MPR_0775, MPR_0826, MPR_1814; glycine cleavage system T protein (aminomethyltransferase): MPR_1042; glycine cleavage system H protein: MPR_0537.

Cysteine biosynthesis, serine => cysteine (module M00021, complete in this genome)
1) L-Serine => O-Acetyl-L-serine. L-Serine + Acetyl-CoA <=> O-Acetyl-L-serine + CoA (R00586, EC 2.3.1.30). Catalysed by serine O-acetyltransferase: MPR_1883, MPR_2516.
2) O-Acetyl-L-serine + Hydrogen sulfide => L-Cysteine. O-Acetyl-L-serine + Hydrogen sulfide <=> L-Cysteine + Acetate (R00897, EC 2.5.1.47). Catalysed by cysteine synthase: MPR_1882, MPR_2517.

Reductive pentose phosphate cycle (Calvin cycle) (module M00165, partly present)
1) CO2 + D-Ribulose 1,5-bisphosphate => 3-Phospho-D-glycerate. Reaction R00024. No gene is listed for this step.
2) 3-Phospho-D-glycerate <=> 3-Phospho-D-glyceroyl phosphate. Reaction R01512 (MPR_0026), as in step 3 of module M00002.
3) 3-Phospho-D-glyceroyl phosphate <=> D-Glyceraldehyde 3-phosphate. Reaction R01061 (MPR_0909, MPR_1028, MPR_1398), as in step 2 of module M00002.
4) D-Glyceraldehyde 3-phosphate <=> Glycerone phosphate. Reaction R01015 (MPR_2604), as in step 1 of module M00002.
5) D-Glyceraldehyde 3-phosphate + Glycerone phosphate <=> D-Fructose 1,6-bisphosphate. D-Fructose 1,6-bisphosphate <=> Glycerone phosphate + D-Glyceraldehyde 3-phosphate (R01068, EC 4.1.2.13). Catalysed by fructose-bisphosphate aldolase, class II: MPR_0629.
6) D-Fructose 1,6-bisphosphate => D-Fructose 6-phosphate. D-Fructose 1,6-bisphosphate + H2O <=> D-Fructose 6-phosphate + Orthophosphate (R00762, EC 3.1.3.11). Catalysed by fructose-1,6-bisphosphatase I: MPR_0199.
7) D-Fructose 6-phosphate + D-Glyceraldehyde 3-phosphate <=> D-Erythrose 4-phosphate + D-Xylulose 5-phosphate. Reaction R01067 (MPR_2857, MPR_2858), as in step 1 of module M00007.
8) D-Erythrose 4-phosphate + Glycerone phosphate => Sedoheptulose 1,7-bisphosphate. Sedoheptulose 1,7-bisphosphate <=> Glycerone phosphate + D-Erythrose 4-phosphate (R01829, EC 4.1.2.13). Catalysed by fructose-bisphosphate aldolase, class II: MPR_0629.
9) From the product of step 7: D-Erythrose 4-phosphate + D-Fructose 6-phosphate <=> Sedoheptulose 7-phosphate + D-Glyceraldehyde 3-phosphate. Reaction R08575 (MPR_1743), as in step 2 of module M00007.
10) From the product of step 8: Sedoheptulose 1,7-bisphosphate => Sedoheptulose 7-phosphate. Reaction R01845. No gene is listed for this step.
11) Sedoheptulose 7-phosphate + D-Glyceraldehyde 3-phosphate <=> D-Ribose 5-phosphate + D-Xylulose 5-phosphate. Reaction R01641 (MPR_2857, MPR_2858), as in step 3 of module M00007.
12) D-Ribose 5-phosphate <=> D-Ribulose 5-phosphate. Reaction R01056 (MPR_0004), as in step 5 of module M00007.
13) From the product of step 11: D-Xylulose 5-phosphate <=> D-Ribulose 5-phosphate. Reaction R01529 (MPR_3288), as in step 4 of module M00007.
14) D-Ribulose 5-phosphate => D-Ribulose 1,5-bisphosphate. Reaction R01523. No gene is listed for this step.

Glycolysis (Embden-Meyerhof pathway), glucose => pyruvate (module M00001, partly present)
1) alpha-D-Glucose => alpha-D-Glucose 6-phosphate. Reaction R01786 or R02189 or R09085. No gene is listed for this step.
2) alpha-D-Glucose 6-phosphate <=> D-Fructose 6-phosphate (R13199, EC 5.3.1.9). Catalysed by glucose-6-phosphate isomerase: MPR_0178.
3) D-Fructose 6-phosphate => D-Fructose 1,6-bisphosphate. ATP + D-Fructose 6-phosphate <=> ADP + D-Fructose 1,6-bisphosphate (R00756, EC 2.7.1.11). Catalysed by 6-phosphofructokinase 1: MPR_1397.
4) D-Fructose 1,6-bisphosphate <=> Glycerone phosphate + D-Glyceraldehyde 3-phosphate. Reaction R01068 (MPR_0629), as in step 5 of module M00165.
5) Glycerone phosphate <=> D-Glyceraldehyde 3-phosphate. Reaction R01015 (MPR_2604), as in step 1 of module M00002.
6) D-Glyceraldehyde 3-phosphate <=> 3-Phospho-D-glyceroyl phosphate. Reaction R01061 (MPR_0909, MPR_1028, MPR_1398), as in step 2 of module M00002.
7) 3-Phospho-D-glyceroyl phosphate <=> 3-Phospho-D-glycerate. Reaction R01512 (MPR_0026), as in step 3 of module M00002.
8) 3-Phospho-D-glycerate <=> 2-Phospho-D-glycerate. Reaction R01518 (MPR_0431), as in step 4 of module M00002.
9) 2-Phospho-D-glycerate <=> Phosphoenolpyruvate. Reaction R00658 (MPR_3096), as in step 5 of module M00002.
10) Phosphoenolpyruvate => Pyruvate. Reaction R00200 (MPR_3522), as in step 6 of module M00002.

Propanoyl-CoA metabolism, propanoyl-CoA => succinyl-CoA (module M00741, partly present)
1) Propanoyl-CoA => (S)-Methylmalonyl-CoA. ATP + Propanoyl-CoA + HCO3- <=> ADP + Orthophosphate + (S)-Methylmalonyl-CoA (R01859, EC 6.4.1.3). Catalysed by propionyl-CoA carboxylase beta subunit: MPR_3486.
2) (S)-Methylmalonyl-CoA => (R)-Methylmalonyl-CoA. (R)-Methylmalonyl-CoA <=> (S)-Methylmalonyl-CoA (R02765, EC 5.1.99.1). Catalysed by methylmalonyl-CoA/ethylmalonyl-CoA epimerase: MPR_0453.
3) (R)-Methylmalonyl-CoA <=> Succinyl-CoA (R00833, EC 5.4.99.2). Catalysed by methylmalonyl-CoA mutase: MPR_0745, MPR_0746.

Serine biosynthesis, glycerate-3P => serine (module M00020, partly present)
1) 3-Phospho-D-glycerate => 3-Phosphonooxypyruvate. 3-Phospho-D-glycerate + NAD+ <=> 3-Phosphonooxypyruvate + NADH + H+ (R01513, EC 1.1.1.95). Catalysed by D-3-phosphoglycerate dehydrogenase / 2-oxoglutarate reductase: MPR_0946, MPR_1907, MPR_3591.
2) 3-Phosphonooxypyruvate => O-Phospho-L-serine. O-Phospho-L-serine + 2-Oxoglutarate <=> 3-Phosphonooxypyruvate + L-Glutamate (R04173, EC 2.6.1.52). Catalysed by phosphoserine aminotransferase: MPR_0945.
3) O-Phospho-L-serine => L-Serine. Reaction R00582. No gene is listed for this step.

Further reactions
* Acetyl-CoA => Malonyl-CoA. ATP + Acetyl-CoA + HCO3- <=> ADP + Orthophosphate + Malonyl-CoA (R00742, EC 6.4.1.2). Catalysed by acetyl-CoA carboxylase, biotin carboxylase subunit: MPR_0232; acetyl-CoA carboxylase carboxyl transferase subunit alpha: MPR_2834; acetyl-CoA carboxylase carboxyl transferase subunit beta: MPR_0628; acetyl-CoA carboxylase biotin carboxyl carrier protein: MPR_0233.
* Crotonoyl-CoA <=> (S)-3-Hydroxybutanoyl-CoA. (S)-3-Hydroxybutanoyl-CoA <=> Crotonoyl-CoA + H2O (R03026, EC 4.2.1.150). Catalysed by short-chain-enoyl-CoA hydratase: MPR_3479.
* (S)-3-Hydroxybutanoyl-CoA <=> Acetoacetyl-CoA. (S)-3-Hydroxybutanoyl-CoA + NAD+ <=> Acetoacetyl-CoA + NADH + H+ (R01975, EC 1.1.1.35). Catalysed by 3-hydroxyacyl-CoA dehydrogenase: MPR_1456.
* Acetoacetyl-CoA <=> Acetyl-CoA. 2 Acetyl-CoA <=> CoA + Acetoacetyl-CoA (R00238, EC 2.3.1.9). Catalysed by acetyl-CoA C-acetyltransferase: MPR_0827, MPR_2814.
* (2S)-Ethylmalonyl-CoA <=> (2R)-Ethylmalonyl-CoA (R09979, EC 5.1.99.1). Catalysed by methylmalonyl-CoA/ethylmalonyl-CoA epimerase: MPR_0453.
* Hydrogen peroxide => Oxygen. 2 Hydrogen peroxide <=> Oxygen + 2 H2O (R00009, EC 1.11.1.6). Catalysed by catalase: MPR_0964, MPR_2494.
* Glycine => L-Serine. 5,10-Methylenetetrahydrofolate + Glycine + H2O <=> Tetrahydrofolate + L-Serine (R00945, EC 2.1.2.1). Catalysed by glycine hydroxymethyltransferase: MPR_1480, MPR_1649.
* Coenzyme M 7-mercaptoheptanoylthreonine-phosphate heterodisulfide => Coenzyme B + Coenzyme M. Coenzyme M 7-mercaptoheptanoylthreonine-phosphate heterodisulfide + Dihydromethanophenazine <=> Coenzyme B + Coenzyme M + Methanophenazine (R04540, EC 1.8.98.1). Catalysed by heterodisulfide reductase subunit D: MPR_1407.
* Acetate => Acetyl-CoA. ATP + Acetate + CoA <=> AMP + Diphosphate + Acetyl-CoA (R00235, EC 6.2.1.1). Catalysed by acetyl-CoA synthetase: MPR_1610.
* Formate + Tetrahydrofolate => 10-Formyltetrahydrofolate. Tetrahydrofolate + Formate + ATP <=> ADP + Orthophosphate + 10-Formyltetrahydrofolate (R00943, EC 6.3.4.3). Catalysed by formate--tetrahydrofolate ligase: MPR_2891.
* 10-Formyltetrahydrofolate => 5,10-Methenyltetrahydrofolate. 5,10-Methenyltetrahydrofolate + H2O <=> 10-Formyltetrahydrofolate + H+ (R01655, EC 3.5.4.9). Catalysed by methylenetetrahydrofolate dehydrogenase (NADP+) / methenyltetrahydrofolate cyclohydrolase: MPR_0975.
* 5,10-Methenyltetrahydrofolate => 5,10-Methylenetetrahydrofolate. 5,10-Methylenetetrahydrofolate + NADP+ <=> 5,10-Methenyltetrahydrofolate + NADPH (R01220, EC 1.5.1.5). Catalysed by methylenetetrahydrofolate dehydrogenase (NADP+) / methenyltetrahydrofolate cyclohydrolase: MPR_0975.
* 5,10-Methylenetetrahydrofolate => 5-Methyltetrahydrofolate. 5-Methyltetrahydrofolate + NAD+ <=> 5,10-Methylenetetrahydrofolate + NADH + H+ (R07168, EC 1.5.1.54). Catalysed by methylenetetrahydrofolate reductase (NADH): MPR_0301.
* Oxaloacetate => Phosphoenolpyruvate. ATP + Oxaloacetate <=> ADP + Phosphoenolpyruvate + CO2 (R00341, EC 4.1.1.49). Catalysed by phosphoenolpyruvate carboxykinase (ATP): MPR_3338.
* (S)-Malate <=> Pyruvate + CO2. (S)-Malate + NADP+ <=> Pyruvate + CO2 + NADPH + H+ (R00216, EC 1.1.1.40). Catalysed by malate dehydrogenase (oxaloacetate-decarboxylating)(NADP+): MPR_0534.
* D-Ribose 5-phosphate <=> 5-Phospho-alpha-D-ribose 1-diphosphate. ATP + D-Ribose 5-phosphate <=> AMP + 5-Phospho-alpha-D-ribose 1-diphosphate (R01049, EC 2.7.6.1). Catalysed by ribose-phosphate pyrophosphokinase: MPR_3575.
* (Z)-But-2-ene-1,2,3-tricarboxylate <=> (2S,3R)-3-Hydroxybutane-1,2,3-tricarboxylate. (2S,3R)-3-Hydroxybutane-1,2,3-tricarboxylate <=> (Z)-But-2-ene-1,2,3-tricarboxylate + H2O (R04425, EC 4.2.1.99). Catalysed by aconitate hydratase 2 / 2-methylisocitrate dehydratase: MPR_1023.
* Pyruvate => Acetyl-CoA. Pyruvate + CoA + NAD+ <=> Acetyl-CoA + CO2 + NADH + H+ (R00209, EC 1.2.1.104). Catalysed by pyruvate dehydrogenase E1 component subunit alpha: MPR_3204; pyruvate dehydrogenase E1 component subunit beta: MPR_0639; dihydrolipoyl dehydrogenase: MPR_0775, MPR_0826, MPR_1814; pyruvate dehydrogenase E2 component (dihydrolipoyllysine-residue acetyltransferase): MPR_3203.
* Crotonoyl-CoA => Butanoyl-CoA. Butanoyl-CoA + NAD+ <=> Crotonoyl-CoA + NADH + H+ (R01171, EC 1.3.1.44). Catalysed by enoyl-[acyl-carrier protein] reductase / trans-2-enoyl-CoA reductase (NAD+): MPR_2757.
* (S)-3-Hydroxybutanoyl-CoA <=> Acetoacetyl-CoA. (S)-3-Hydroxybutanoyl-CoA + NADP+ <=> Acetoacetyl-CoA + NADPH + H+ (R01976, EC 1.1.1.157). Catalysed by 3-hydroxybutyryl-CoA dehydrogenase: MPR_2029.
* 2-Oxoglutarate => Succinyl-CoA. 2-Oxoglutarate + CoA + NAD+ <=> Succinyl-CoA + CO2 + NADH + H+ (R08549, EC 1.2.1.105). Catalysed by 2-oxoglutarate dehydrogenase E1 component: MPR_0475; dihydrolipoyl dehydrogenase: MPR_0775, MPR_0826, MPR_1814; 2-oxoglutarate dehydrogenase E2 component (dihydrolipoamide succinyltransferase): MPR_0476, MPR_3056.
* alpha-D-Glucose 6-phosphate <=> beta-D-Fructose 6-phosphate (R02740, EC 5.3.1.9). Catalysed by glucose-6-phosphate isomerase: MPR_0178.
* L-Serine => Ammonia + Pyruvate. L-Serine <=> Pyruvate + Ammonia (R00220, EC 4.3.1.17, 4.3.1.19). Catalysed by L-serine dehydratase: MPR_1054; threonine dehydratase: MPR_0900, MPR_2397.
* D-Glucono-1,5-lactone => D-Gluconic acid. D-Glucono-1,5-lactone + H2O <=> D-Gluconic acid (R01519, EC 3.1.1.17). Catalysed by gluconolactonase: MPR_2731.

Modules complete in this genome
* Cysteine biosynthesis, serine => cysteine (M00021)
* Citrate cycle, first carbon oxidation, oxaloacetate => 2-oxoglutarate (M00010)
* Citrate cycle, second carbon oxidation, 2-oxoglutarate => oxaloacetate (M00011)
* Glycolysis, core module involving three-carbon compounds (M00002)
* PRPP biosynthesis, ribose-5P => PRPP (M00005)
* Pentose phosphate pathway, non-oxidative phase, fructose-6P => ribose-5P (M00007)
* Citrate cycle (TCA cycle, Krebs cycle) (M00009)
* Glycine cleavage system (M00621)
* Pyruvate oxidation, pyruvate => acetyl-CoA (M00307)
